One subsystem of Gut microbiome atlas model msp_0143, a genome-scale metabolic model of Parabacteroides sp. CAG:409 (metagenomic species pangenome msp_0143): 9 reactions.
The model file names no subsystems; reactions are grouped by the subsystem or pathway that their identifiers have in BiGG, VMH, KEGG or MetaCyc, so a group may be only a fragment of its pathway.

1. Propinol adenylate:CoA ligase (AMP-forming), EC 6.2.1.1, 6.2.1.17
   CoA + Propionyladenylate => AMP + Propionyl-CoA  (cytosol)

2. acetyl-CoA:phosphate acetyltransferase, EC 2.3.1.8
   Phosphate + H+ + Propionyl-CoA <=> CoA + Propionyl phosphate  (cytosol)

3. ATP:acetate phosphotransferase, EC 2.7.2.1, 2.7.2.15
   ADP + Propionyl phosphate => ATP + H+ + Propionate  (cytosol)

4. Propanoyl-CoA:(acceptor) 2,3-oxidoreductase, EC 1.3.99.3
   Propionyl-CoA + Electron-transferring flavoprotein <=> Acrylyl-CoA + Reduced electron-transferring flavoprotein  (cytosol)

5. Glycerone-phosphate phospho-lyase, EC 4.2.3.3
   Glycerone-phosphate => Phosphate + H+ + 2-Oxopropanal  (cytosol)

6. Propanoate:CoA ligase (AMP-forming), EC 6.2.1.1, 6.2.1.17
   PPi + Propionyladenylate => ATP + H+ + Propionate  (cytosol)

7. Propane-1,2-diol:NAD+ oxidoreductase, EC 1.1.1.77
   NADH + H+ + L-Lactaldehyde => NAD + 1,2-Propanediol  (cytosol)

8. 2-Hydroxybutane-1,2,3-tricarboxylate hydro-lyase, EC 4.2.1.79
   2-Methylcitrate <=> H2O + cis-2-Methylaconitate  (cytosol)

9. Acetyl-CoA:formate C-acetyltransferase, EC 2.3.1.54
   CoA + 2-Oxobutyrate => Formate + Propionyl-CoA  (cytosol)

Subsystem: Propanoate metabolism